De Novo Triacylglycerol Biosynthesis TG(20:0/i-17:0/14:0) (SMP0140756, PW142424)

Organism: Mus musculus
Category: Metabolite Pathway / Metabolic
Propagated by homology from PW035120

Reactions among these elements:
1. Dihydroxyacetone phosphate + NADH => Glycerol 3-phosphate + NAD; catalysed by Glycerol-3-phosphate dehydrogenase [NAD(+)], cytoplasmic (Gpd1)
2. Eicosanoyl-CoA + Glycerol 3-phosphate => Coenzyme A + LysoPA(20:0/0:0); catalysed by Glycerol-3-phosphate acyltransferase (Gpam)
3. LysoPA(20:0/0:0) + Isoheptadecanoyl-CoA => Coenzyme A + PA(20:0/i-17:0); catalysed by 1-Acyl-sn-glycerol-3-phosphate acyltransferase (Agpat2)
4. PA(20:0/i-17:0) + Water => DG(20:0/i-17:0/0:0) + Phosphate; catalysed by Phosphatidate phosphatase (Lpin1)
5. DG(20:0/i-17:0/0:0) + Tetradecanoyl-CoA  => TG(20:0/i-17:0/14:0) + Coenzyme A; catalysed by Diacylglycerol O-acyltransferase

Proteins:
Glycerol-3-phosphate dehydrogenase [NAD(+)], cytoplasmic (Gpd1, P13707); Glycerol-3-phosphate dehydrogenase [NAD(+)], cytoplasmic (Gpd1, Q5DTS5); Glycerol-3-phosphate acyltransferase; 1-acyl-sn-glycerol-3-phosphate acyltransferase

Genes in the diagram:
Gpam, Agpat1, Lpin1, Dgat1

Metabolites:
Coenzyme A; DG(20:0/i-17:0/0:0); Dihydroxyacetone phosphate; Eicosanoyl-CoA; Glycerol 3-phosphate; Hydrogen Ion; Isoheptadecanoyl-CoA; LysoPA(20:0/0:0); NAD; NADH; PA(20:0/i-17:0); Phosphate; Tetradecanoyl-CoA ; TG(20:0/i-17:0/14:0); Water

Description:
A triglyceride (TG, triacylglycerol, TAG, or triacylglyceride) is an ester derived from glycerol and three fatty acids. Triglycerides are the main constituents of body fat in humans and other animals, as well as vegetable fat. They are also present in the blood to enable the bidirectional transference of adipose fat and blood glucose from the liver, and are a major component of human skin oils. (Wikipedia) De novo biosynthesis of triglycerides is also known as the phosphatidic acid pathway, and it is mainly associated with the liver and adipose tissue. All membrane-localized enzymes are coloured dark green in the image. First, dihydroxyacetone phosphate (or glycerone phosphate) from glycolysis is used by the cytosolic enzyme glycerol-3-phosphate dehydrogenase [NAD(+)] to synthesize sn-glycerol 3-phosphate. Second, the mitochondrial outer membrane enzyme glycerol-3-phosphate acyltransferase esterifies an acyl-group to the sn-1 position of sn-glycerol 3-phosphate to form 1-acyl-sn-glycerol 3-phosphate (lysophosphatidic acid or LPA). The next three steps are localized to the endoplasmic reticulum membrane. The enzyme 1-acyl-sn-glycerol-3-phosphate acyltransferase converts LPA into phosphatidic acid (1,2-diacyl-sn-glycerol 3-phosphate) by esterifying an acyl-group to the sn-2 position of the glycerol backbone. Next, magnesium-dependent phosphatidate phosphatase catalyzes the conversion of phosphatidic acid into diacylglycerol. Last, the enzyme diacylglycerol O-acyltransferase synthesizes triacylglycerol from diacylglycerol and a fatty acyl-CoA.

References:
PMID 3027100, PMID 3755721, PMID 3015943, PMID 1721057, PMID 16682971, PMID 16141072, PMID 9299423, PMID 14656967, PMID 15367102, PMID 11792863, PMID 11138012, PMID 9789033